Folate biosynthesis in Mycobacterium kansasii ATCC 12478
Subsystem of KBase model GCF_000157895.3, a genome-scale metabolic model of Mycobacterium kansasii ATCC 12478. It holds 13 reactions and 8 genes.
The model file names no subsystems; reactions are grouped by the subsystem or pathway that their identifiers have in BiGG, VMH, KEGG or MetaCyc, so a group may be only a fragment of its pathway.

- L-Glutamine + Chorismate ⇌ L-Glutamate + ADC in the cytosol. chorismate:L-glutamine aminotransferase (EC 2.6.1.85), encoded by MKAN_RS14235 or MKAN_RS14235 or MKAN_RS08205.
- ATP + L-Glutamate + Dihydropteroate → ADP + Phosphate + H+ + Dihydrofolate in the cytosol. 7,8-dihydropteroate:L-glutamate ligase (ADP-forming) (EC 6.3.2.12, 6.3.2.17), encoded by folC [MKAN_RS05145].
- ATP + L-Glutamate + Tetrahydrofolate → ADP + Phosphate + H+ + THF-L-glutamate in the cytosol. Tetrahydrofolate:L-glutamate gamma-ligase (ADP-forming) (EC 6.3.2.17), encoded by folC [MKAN_RS05145].
- ADC → Pyruvate + H+ + ABEE in the cytosol. 4-amino-4-deoxychorismate pyruvate-lyase (EC 4.1.3.38), encoded by MKAN_RS10355.
- ABEE + 2-Amino-4-hydroxy-6-hydroxymethyl-7-8-dihydropteridinediphosphate → PPi + H+ + Dihydropteroate in the cytosol. 2-amino-4-hydroxy-6-hydroxymethyl-7,8-dihydropteridine-diphosphate:4-aminobenzoate 2-amino-4-hydroxydihydropteridine-6-methenyltransferase (EC 2.5.1.15), encoded by folP [MKAN_RS11850].
- ABEE + 6-hydroxymethyl dihydropterin ⇌ H2O + Dihydropteroate in the cytosol. 2-amino-4-hydroxy-6-hydroxymethyl-7,8-dihydropteridine:4-aminobenzoate 2-amino-4-hydroxydihydropteridine-6-methenyltransferase (EC 2.5.1.15), encoded by folP [MKAN_RS11850].
- H2O + GTP → Formamidopyrimidine nucleoside triphosphate in the cytosol. GTP 8,9-hydrolase (EC 3.5.4.16), encoded by folE [MKAN_RS01520] and folE [MKAN_RS11855].
- H2O + Formamidopyrimidine nucleoside triphosphate ⇌ Formate + H+ + 2,5-Diaminopyrimidine nucleoside triphosphate in the cytosol. formamidopyrimidine nucleoside triphosphate amidohydrolase (EC 3.5.4.16), encoded by folE [MKAN_RS01520] and folE [MKAN_RS11855].
- 2,5-Diaminopyrimidine nucleoside triphosphate ⇌ 2,5-Diamino-6-(5'-triphosphoryl-3',4'-trihydroxy-2'-oxopentyl)- amino-4-oxopyrimidine in the cytosol. 2,5-Diaminopyrimidine nucleoside triphosphate mutase (EC 3.5.4.16), encoded by folE [MKAN_RS01520] and folE [MKAN_RS11855].
- 2,5-Diamino-6-(5'-triphosphoryl-3',4'-trihydroxy-2'-oxopentyl)- amino-4-oxopyrimidine → H2O + 7,8-Dihydroneopterin 3'-triphosphate in the cytosol. 2-Amino-4-hydroxy-6-(erythro-1,2,3-trihydroxypropyl) dihydropteridine triphosphate hydrolase (EC 3.5.4.16), encoded by folE [MKAN_RS01520] and folE [MKAN_RS11855].
- 3 H2O + 7,8-Dihydroneopterin 3'-triphosphate → 3 Phosphate + 3 H+ + Dihydroneopterin in the cytosol. 2-Amino-4-hydroxy-6-(erythro-1,2,3-trihydroxypropyl) dihydropteridine triphosphate phosphohydrolase (alkaline optimum) (EC 3.1.3.1), no gene assigned.
- Dihydroneopterin ⇌ Glycolaldehyde + 6-hydroxymethyl dihydropterin in the cytosol. 2-amino-4-hydroxy-6-(D-erythro-1,2,3-trihydroxypropyl)-7,8-dihydropteridine glycolaldehyde-lyase (EC 4.1.2.25), encoded by folB [MKAN_RS11845].
- ATP + 6-hydroxymethyl dihydropterin ⇌ AMP + H+ + 2-Amino-4-hydroxy-6-hydroxymethyl-7-8-dihydropteridinediphosphate in the cytosol. ATP:2-amino-4-hydroxy-6-hydroxymethyl-7,8-dihydropteridine 6'-pyrophosphotransferase (EC 2.7.6.3), encoded by folK [MKAN_RS11840].